One subsystem of gimme_rna_output (diCenzo-GC/Tn-Core), a genome-scale metabolic model of an organism or community that the file does not name: 4 reactions and 10 genes.
The model file names no subsystems; reactions are grouped by the subsystem or pathway that their identifiers have in BiGG, VMH, KEGG or MetaCyc, so a group may be only a fragment of its pathway.

1. D-Fructose 6-phosphate:D-glyceraldehyde-3-phosphate glycolaldehyde, EC 2.2.1.1
   Glyceraldehyde3-phosphate + D-fructose-6-phosphate ⇌ D-Xylulose5-phosphate + D-Erythrose4-phosphate  (cytosol)
   Genes: (smc03978 or smb20200 or smc02342) or smc00269 or smc00270
   Note: PROTEIN_ASSOCIATION:((tkt2 or cbbT or tkt1) or smc00269 or smc00270);KEGG_RID:R01830;PROTEIN_CLASS:2.2.1.1

2. ATP:D-ribulose-5-phosphate 1-phosphotransferase, EC 2.7.1.19
   ATP + D-Ribulose5-phosphate → ADP + D-Ribulose 1,5-bisphosphate  (cytosol)
   Genes: smb20201
   Note: PROTEIN_ASSOCIATION:cbbP;KEGG_RID:R01523;PROTEIN_CLASS:2.7.1.19 Closed in the default model.

3. D-Ribulose 1,5-bisphosphate carboxy-lyase (dimerizing), EC 4.1.1.39
   CO2 + H2O + D-Ribulose 1,5-bisphosphate → 2 H+ + 2 3-Phosphoglycerate  (cytosol)
   Genes: smb20197 or smb20198
   Note: PROTEIN_ASSOCIATION:(cbbS or rbcL);KEGG_RID:R00024;PROTEIN_CLASS:4.1.1.39 Closed in the default model.

4. D-Fructose-6-phosphate D-erythrose-4-phosphate-lyase, EC 4.1.2.22
   H+ + Phosphate + D-fructose-6-phosphate → Acetylphosphate + H2O + D-Erythrose4-phosphate  (cytosol)
   Genes: sma1084 or smc04146
   Note: PROTEIN_ASSOCIATION:(sma1084 or smc04146);KEGG_RID:R00761;PROTEIN_CLASS:4.1.2.9 Closed in the default model.

Subsystem: Carbon fixation in photosynthetic organisms